Cardiolipin Biosynthesis CL(a-13:0/i-14:0/a-13:0/18:2(9Z,11Z))[rac] (SMP0559505)

Organism: Bos taurus
Category: Metabolite Pathway / Metabolic
Propagated by homology from SMP0388619

Summary
Cardiolipin (CL) is an important component of the inner mitochondrial membrane where it constitutes about 20% of the total lipid composition. It is essential for the optimal function of numerous enzymes that are involved in mitochondrial energy metabolism (Wikipedia). Cardiolipin biosynthesis occurs mainly in the mitochondria, but there also exists an alternative synthesis route for CDP-diacylglycerol that takes place in the endoplasmic reticulum. This second route may supplement this pathway. All membrane-localized enzymes are coloured dark green in the image. First, dihydroxyacetone phosphate (or glycerone phosphate) from glycolysis is used by the cytosolic enzyme glycerol-3-phosphate dehydrogenase [NAD(+)] to synthesize sn-glycerol 3-phosphate. Second, the mitochondrial outer membrane enzyme glycerol-3-phosphate acyltransferase esterifies an acyl-group to the sn-1 position of sn-glycerol 3-phosphate to form 1-acyl-sn-glycerol 3-phosphate (lysophosphatidic acid or LPA). Third, the enzyme 1-acyl-sn-glycerol-3-phosphate acyltransferase converts LPA into phosphatidic acid (PA or 1,2-diacyl-sn-glycerol 3-phosphate) by esterifying an acyl-group to the sn-2 position of the glycerol backbone. PA is then transferred to the inner mitochondrial membrane to continue cardiolipin synthesis. Fourth, magnesium-dependent phosphatidate cytidylyltransferase catalyzes the conversion of PA into CDP-diacylglycerol. Fifth, CDP-diacylglycerol--glycerol-3-phosphate 3-phosphatidyltransferase synthesizes phosphatidylglycerophosphate (PGP). Sixth, phosphatidylglycerophosphatase and protein-tyrosine phosphatase dephosphorylates PGP to form phosphatidylglycerol (PG). Last, cardiolipin synthase catalyzes the synthesis of cardiolipin by transferring a phosphatidyl group from a second CDP-diacylglycerol to PG. It requires a divalent metal cation cofactor.

Reactions among these elements
1. Dihydroxyacetone phosphate + NADH => Glycerol 3-phosphate + NAD; catalysed by Glycerol-3-phosphate dehydrogenase [NAD(+)], cytoplasmic (GPD1)
2. Anteisotridecanoyl-CoA + Glycerol 3-phosphate => Coenzyme A + LysoPA(a-13:0/0:0); catalysed by Glycerol-3-phosphate acyltransferase
3. LysoPA(a-13:0/0:0) + Isotetradecanoyl-CoA => PA(a-13:0/i-14:0) + Coenzyme A; catalysed by 1-Acyl-sn-glycerol-3-phosphate acyltransferase epsilon
4. Cytidine triphosphate + PA(a-13:0/i-14:0) => Pyrophosphate + CDP-DG(a-13:0/i-14:0); catalysed by Phosphatidate cytidylyltransferase 2
5. CDP-DG(a-13:0/i-14:0) + Glycerol 3-phosphate => PGP(a-13:0/i-14:0) + Cytidine monophosphate; catalysed by CDP-diacylglycerol--glycerol-3-phosphate 3-phosphatidyltransferase, mitochondrial

Proteins
Glycerol-3-phosphate dehydrogenase [NAD(+)], cytoplasmic (GPD1, Q5EA88); Glycerol-3-phosphate dehydrogenase [NAD(+)], cytoplasmic (GPD1, Q2HJE6); Phosphatidate cytidylyltransferase 2 (CDS2, A0JNC1); CDP-diacylglycerol--glycerol-3-phosphate 3-phosphatidyltransferase, mitochondrial (PGS1, Q2KJ28); Glycerol-3-phosphate acyltransferase; 1-Acyl-sn-glycerol-3-phosphate acyltransferase epsilon; Phosphatidylglycerophosphatase and protein-tyrosine phosphatase 1; Cardiolipin synthase

Genes in the diagram
GPAM, AGPAT4, PTPMT1, CRLS1

Metabolites
Anteisotridecanoyl-CoA; CDP-DG(a-13:0/18:2(9Z,11Z)); CDP-DG(a-13:0/i-14:0); Coenzyme A; Cytidine monophosphate; Cytidine triphosphate; Dihydroxyacetone phosphate; Glycerol 3-phosphate; Hydrogen Ion; Isotetradecanoyl-CoA; LysoPA(a-13:0/0:0); NAD; NADH; PA(a-13:0/i-14:0); PG(16:0/16:0); PGP(a-13:0/i-14:0); Phosphate; Pyrophosphate; Water

References
PMID 16305752, PMID 16276094, PMID 19393038